A KEGG organism pathway
Organism: Glaesserella parasuis SH03 (Prokaryotes > Bacteria > other Gammaproteobacteria > Glaesserella)
Derived from the reference map by orthology, which does not show that the pathway is active here.

[Reactions]
* L-Aspartate => 4-Phospho-L-aspartate. ATP + L-Aspartate <=> ADP + 4-Phospho-L-aspartate (R00480, EC 2.7.2.4). Catalysed by bifunctional aspartokinase / homoserine dehydrogenase 1: thrA (JL26_11010).
* Pyruvate + L-Aspartate 4-semialdehyde => (2S,4S)-4-Hydroxy-2,3,4,5-tetrahydrodipicolinate. L-Aspartate 4-semialdehyde + Pyruvate <=> (2S,4S)-4-Hydroxy-2,3,4,5-tetrahydrodipicolinate + H2O (R10147, EC 4.3.3.7). Catalysed by 4-hydroxy-tetrahydrodipicolinate synthase: JL26_04675.
* (2S,4S)-4-Hydroxy-2,3,4,5-tetrahydrodipicolinate => 2,3,4,5-Tetrahydrodipicolinate. 2,3,4,5-Tetrahydrodipicolinate + NAD+ + H2O <=> (2S,4S)-4-Hydroxy-2,3,4,5-tetrahydrodipicolinate + NADH + H+ (R04198, EC 1.17.1.8). Catalysed by 4-hydroxy-tetrahydrodipicolinate reductase: JL26_06250.
* (2S,4S)-4-Hydroxy-2,3,4,5-tetrahydrodipicolinate => 2,3,4,5-Tetrahydrodipicolinate. 2,3,4,5-Tetrahydrodipicolinate + NADP+ + H2O <=> (2S,4S)-4-Hydroxy-2,3,4,5-tetrahydrodipicolinate + NADPH + H+ (R04199, EC 1.17.1.8). Catalysed by 4-hydroxy-tetrahydrodipicolinate reductase: JL26_06250.

[Other genes on the map]
* JL26_01650: aspartate-semialdehyde dehydrogenase [K00133; EC 1.2.1.11]

This pathway is Monobactam biosynthesis - Glaesserella parasuis SH03.
KEGG pathway hpas00261
Class: Metabolism > Biosynthesis of other secondary metabolites
